One subsystem of ArabidopsisCoreModel (emilpaulitz/PCM), a genome-scale metabolic model of an organism or community that the file does not name: 6 reactions and 4 genes.

1. phytyl-diphosphate:homogentisate phytyltransferase (decarboxylating), EC 2.5.1.115
   [PR010401] Phytyl_diphosphate + Homogentisate => CO2 + Diphosphate, Pyrophosphate + 2-Methyl-6-phytylquinol  (chloroplast)
   Genes: At2g18950
   Note: Imported from aragem model, gpr from Uniprot

2. S-adenosyl-L-methionine:2-methyl-6-phytyl-1,4-benzoquinol C3-methyltransferase, EC 2.1.1.295
   Adenosylmethionine + 2-Methyl-6-phytylquinol <=> H+ + Adenosylhomocysteine + 2,3-Dimethyl-5-phytylquinol  (chloroplast)
   Genes: At3g63410

3. gamma-tocopherol lyase (decyclizing), EC 5.5.1.24
   2,3-Dimethyl-5-phytylquinol <=> gamma-Tocopherol  (chloroplast)
   Genes: At4g32770

4. S-adenosyl-L-methionine:gamma-tocopherol 5-O-methyltransferase, EC 2.1.1.95
   Adenosylmethionine + gamma-Tocopherol => H+ + Adenosylhomocysteine + alpha-Tocopherol  (chloroplast)
   Genes: At1g64970
   Note: Imported from aragem model, gpr from Uniprot

5. delta-tocopherol lyase (decyclizing), EC 5.5.1.24
   2-Methyl-6-phytylquinol <=> delta-Tocopherol  (chloroplast)
   Genes: At4g32770

6. S-adenosyl-L-methionine:delta-tocopherol 5-O-methyltransferase, EC 2.1.1.95
   Adenosylmethionine + delta-Tocopherol => H+ + Adenosylhomocysteine + beta-Tocopherol  (chloroplast)
   Genes: At1g64970
   Note: Imported from aragem model, gpr from Uniprot

Subsystem: Ubiquinone and other terpenoid-quinone biosynthesis,MetaCyc:vitamin E biosynthesis (tocopherols)